Path2Models BMID000000142796: Biotin metabolism
Organism: Campylobacter jejuni subsp. jejuni NCTC 11168-BN148
17 reactions and 12 genes.
The model assigns no subsystems; reactions are grouped by the KEGG pathway of their KEGG reaction, so a group may be only a fragment of its pathway. Arrows are two-way because the pipeline did not curate directions.

1. Biotinyl-5'-AMP:apo-[carboxylase] ligase (AMP-forming), EC 6.3.4.10, 6.3.4.11, 6.3.4.15, 6.3.4.9
   H(+) + AMP + Holo-[carboxylase] <=> biotinyl-5'-AMP + Apo-[carboxylase]  (intracellular)
   Genes: BN148_0099

2. biotin:CoA ligase (AMP-forming), EC 6.2.1.11, 6.3.4.10, 6.3.4.11, 6.3.4.15, 6.3.4.9
   H(+) + ATP + biotin <=> diphosphate(3-) + biotinyl-5'-AMP  (intracellular)
   Genes: BN148_0099

3. 7,8-Diaminononanoate:carbon-dioxide cyclo-ligase, EC 6.3.3.3
   3 H(+) + dethiobiotin(1-) + ADP + phosphate <=> 7,8-diaminononanoate cation + CO(2) + ATP  (intracellular)
   Genes: BN148_0308c

4. 6-Carboxyhexanoyl-CoA:L-alanine C-carboxyhexanoyltransferase (decarboxylating), EC 2.3.1.47
   H(+) + L-alanine zwitterion + pimeloyl-CoA(5-) <=> 8-amino-7-oxononanoic acid zwitterion + CoA + CO(2)  (intracellular)
   Genes: BN148_0306c

5. S-Adenosyl-L-methionine:8-amino-7-oxononanoate aminotransferase, EC 2.6.1.62
   8-amino-7-oxononanoic acid zwitterion + S-adenosyl-L-methionine <=> 7,8-diaminononanoate cation + S-adenosyl-4-methylthio-2-oxobutanoate  (intracellular)
   Genes: BN148_0307

6. RXN-11484.c, EC 2.3.1.47
   8-amino-7-oxononanoic acid zwitterion + CO(2) + holo-[acyl-carrier protein] <=> Pimelyl-[acyl-carrier protein] + L-alanine zwitterion  (intracellular)
   Genes: BN148_0306c

7. pimelyl-[acyl-carrier protein] methyl ester hydrolase, EC 3.1.1.85
   Pimelyl-[acyl-carrier protein] + methanol <=> Pimelyl-[acyl-carrier protein] methyl ester + H2O  (intracellular)
   Genes: BN148_0305c

8. pimelyl-[acyl-carrier protein]-methyl-ester:NADP+ oxidoreductase, EC 1.3.1.10
   H(+) + NADPH + Enoylpimeloyl-[acp] methyl ester <=> Pimelyl-[acyl-carrier protein] methyl ester + NADP(+)  (intracellular)
   Genes: BN148_1400c

9. 3-hydroxyglutaryl-[acp]-methyl-ester:NADP+ oxidoreductase, EC 1.1.1.100
   H(+) + NADPH + 3-Ketoglutaryl-[acp] methyl ester <=> NADP(+) + 3-Hydroxyglutaryl-[acp] methyl ester  (intracellular)
   Genes: BN148_0435 or BN148_0485

10. 3-hydroxyglutaryl-[acp]-methyl-ester hydro-lyase, EC 4.2.1.59
   H2O + Enoylglutaryl-[acp] methyl ester <=> 3-Hydroxyglutaryl-[acp] methyl ester  (intracellular)
   Genes: BN148_0273

11. glutaryl-[acp]-methyl-ester:NADP+ oxidoreductase, EC 1.3.1.10
   H(+) + NADPH + Enoylglutaryl-[acp] methyl ester <=> NADP(+) + Glutaryl-[acp] methyl ester  (intracellular)
   Genes: BN148_1400c

12. glutaryl-[acp]-methyl-ester:malonyl-[acyl-carrier protein] C-acyltransferase (decarboxylating), EC 2.3.1.179, 2.3.1.41
   CO(2) + holo-[acyl-carrier protein] + 3-Ketopimeloyl-[acp] methyl ester <=> carboxyacetyl-[acyl-carrier protein] + Glutaryl-[acp] methyl ester  (intracellular)
   Genes: BN148_0442

13. S-adenosyl-L-methionine:malonyl-CoA O-methyltransferase, EC 2.1.1.197
   H(+) + S-adenosyl-L-homocysteine + Malonyl-[acp] methyl ester <=> S-adenosyl-L-methionine + carboxyacetyl-[acyl-carrier protein]  (intracellular)
   Genes: BN148_0304c

14. dethiobiotin:sulfur sulfurtransferase, EC 2.8.1.6
   2 H(+) + dethiobiotin(1-) + 2 S-adenosyl-L-methionine + 2 e(-) + a sulfur acceptor <=> biotin + 2 5'-deoxyadenosine + 2 L-methionine zwitterion  (intracellular)
   Genes: BN148_1685c

15. malonyl-[acyl-carrier protein]-methyl-ester:malonyl-[acyl-carrier protein] C-acyltransferase, EC 2.3.1.179, 2.3.1.41
   CO(2) + holo-[acyl-carrier protein] + 3-Ketoglutaryl-[acp] methyl ester <=> carboxyacetyl-[acyl-carrier protein] + Malonyl-[acp] methyl ester  (intracellular)
   Genes: BN148_0442

16. 3-hydroxypimeloyl-[acp]-methyl-ester:NADP+ oxidoreductase, EC 1.1.1.100
   H(+) + NADPH + 3-Ketopimeloyl-[acp] methyl ester <=> NADP(+) + 3-Hydroxypimeloyl-[acp] methyl ester  (intracellular)
   Genes: BN148_0435 or BN148_0485

17. 3-hydroxypimeloyl-[acp]-methyl-ester hydro-lyase, EC 4.2.1.59
   H2O + Enoylpimeloyl-[acp] methyl ester <=> 3-Hydroxypimeloyl-[acp] methyl ester  (intracellular)
   Genes: BN148_0273